Model Exported from COBRA Toolbox (emilpaulitz/PCM): Diterpenoid biosynthesis
Organism: an organism or community that the file does not name
6 reactions and 2 genes.

- 3 H+, proton + Geranylgeranyl_diphosphate -> 9alpha-Copalyl diphosphate in the chloroplast. 9alpha-copalyl-diphosphate lyase (decyclizing) (EC 5.5.1.14), no gene assigned. Imported from aragem model, gpr from Uniprot
- 9alpha-Copalyl diphosphate -> Diphosphate, Pyrophosphate + 3 H+, proton + 9beta-Pimara-7,15-diene in the chloroplast. 9alpha-copalyl-diphosphate diphosphate-lyase (9beta-pimara-7,15-diene-forming) (EC 4.2.3.35), no gene assigned. Imported from aragem model, gpr from Uniprot
- 3 H+, proton + Geranylgeranyl_diphosphate -> ent-Copalyl diphosphate in the chloroplast. ent-copalyl-diphosphate lyase (EC 5.5.1.13), encoded by At4g02780. Imported from aragem model, gpr from Uniprot
- ent-Copalyl diphosphate -> Diphosphate, Pyrophosphate + 3 H+, proton + (+)-Sandaracopimaradiene in the chloroplast. ent-copalyl-diphosphate diphosphate-lyase [ent-sandaracopimara-8(14),15-diene-forming] (EC 4.2.3.29), no gene assigned. Imported from aragem model, gpr from Uniprot
- ent-Copalyl diphosphate -> Diphosphate, Pyrophosphate + 3 H+, proton + ent-Isokaurene in the chloroplast. ent-copalyl-diphosphate diphosphate-lyase (cyclizing, ent-isokaurene-forming) (EC 4.2.3.103), no gene assigned. Imported from aragem model, gpr from Uniprot
- ent-Copalyl diphosphate -> Diphosphate, Pyrophosphate + 3 H+, proton + ent-Kaurene in the chloroplast. ent-copalyl-diphosphate diphosphate-lyase (EC 4.2.3.19), encoded by At1g79460. Imported from aragem model, gpr from Uniprot

Genes: At1g79460, At4g02780